Cardiolipin Biosynthesis CL(a-13:0/i-18:0/a-25:0/a-25:0)[rac] (SMP0460519)

Organism: Homo sapiens
Category: Metabolite Pathway / Metabolic

Description
Cardiolipin (CL) is an important component of the inner mitochondrial membrane where it constitutes about 20% of the total lipid composition. It is essential for the optimal function of numerous enzymes that are involved in mitochondrial energy metabolism (Wikipedia). Cardiolipin biosynthesis occurs mainly in the mitochondria, but there also exists an alternative synthesis route for CDP-diacylglycerol that takes place in the endoplasmic reticulum. This second route may supplement this pathway. All membrane-localized enzymes are coloured dark green in the image. First, dihydroxyacetone phosphate (or glycerone phosphate) from glycolysis is used by the cytosolic enzyme glycerol-3-phosphate dehydrogenase [NAD(+)] to synthesize sn-glycerol 3-phosphate. Second, the mitochondrial outer membrane enzyme glycerol-3-phosphate acyltransferase esterifies an acyl-group to the sn-1 position of sn-glycerol 3-phosphate to form 1-acyl-sn-glycerol 3-phosphate (lysophosphatidic acid or LPA). Third, the enzyme 1-acyl-sn-glycerol-3-phosphate acyltransferase converts LPA into phosphatidic acid (PA or 1,2-diacyl-sn-glycerol 3-phosphate) by esterifying an acyl-group to the sn-2 position of the glycerol backbone. PA is then transferred to the inner mitochondrial membrane to continue cardiolipin synthesis. Fourth, magnesium-dependent phosphatidate cytidylyltransferase catalyzes the conversion of PA into CDP-diacylglycerol. Fifth, CDP-diacylglycerol--glycerol-3-phosphate 3-phosphatidyltransferase synthesizes phosphatidylglycerophosphate (PGP). Sixth, phosphatidylglycerophosphatase and protein-tyrosine phosphatase dephosphorylates PGP to form phosphatidylglycerol (PG). Last, cardiolipin synthase catalyzes the synthesis of cardiolipin by transferring a phosphatidyl group from a second CDP-diacylglycerol to PG. It requires a divalent metal cation cofactor.

Proteins
Glycerol-3-phosphate dehydrogenase [NAD(+)], cytoplasmic (GPD1, P21695); 1-Acyl-sn-glycerol-3-phosphate acyltransferase epsilon (AGPAT5, Q9NUQ2); Phosphatidate cytidylyltransferase 2 (CDS2, O95674); CDP-diacylglycerol--glycerol-3-phosphate 3-phosphatidyltransferase, mitochondrial (PGS1, Q32NB8); Phosphatidylglycerophosphatase and protein-tyrosine phosphatase 1 (PTPMT1, Q8WUK0); Cardiolipin synthase (CRLS1, Q9UJA2); Glycerol-3-phosphate acyltransferase

Genes in the diagram
GPAM

Metabolites
Anteisotridecanoyl-CoA; CDP-DG(a-13:0/i-18:0); CDP-DG(a-25:0/a-25:0); Coenzyme A; Cytidine monophosphate; Cytidine triphosphate; Dihydroxyacetone phosphate; Glycerol 3-phosphate; Hydrogen Ion; Isooctadecanoyl-CoA; LysoPA(a-13:0/0:0); NAD; NADH; PA(a-13:0/i-18:0); PG(16:0/16:0); PGP(a-13:0/i-18:0); Phosphate; Pyrophosphate; Water

Reactions among these elements
1. Dihydroxyacetone phosphate + NADH => Glycerol 3-phosphate + NAD; catalysed by Glycerol-3-phosphate dehydrogenase [NAD(+)], cytoplasmic (GPD1)
2. Anteisotridecanoyl-CoA + Glycerol 3-phosphate => Coenzyme A + LysoPA(a-13:0/0:0); catalysed by Glycerol-3-phosphate acyltransferase (GPAM)
3. LysoPA(a-13:0/0:0) + Isooctadecanoyl-CoA => PA(a-13:0/i-18:0) + Coenzyme A; catalysed by 1-Acyl-sn-glycerol-3-phosphate acyltransferase epsilon (AGPAT5)
4. Cytidine triphosphate + PA(a-13:0/i-18:0) => Pyrophosphate + CDP-DG(a-13:0/i-18:0); catalysed by Phosphatidate cytidylyltransferase 2 (CDS2)
5. CDP-DG(a-13:0/i-18:0) + Glycerol 3-phosphate => PGP(a-13:0/i-18:0) + Cytidine monophosphate; catalysed by CDP-diacylglycerol--glycerol-3-phosphate 3-phosphatidyltransferase, mitochondrial (PGS1)

References
PMID 16678169, PMID 21173190, PMID 22409430, PMID 16460752, PMID 24549054, PMID 7772607, PMID 14702039, PMID 17974005